One subsystem of blankName (saracardoso/Metabolic_Models), a genome-scale metabolic model of Homo sapiens: 28 reactions and 10 genes.

1. MAR02117, EC 1.14.13.-
   H+ + NADPH + O2 + vitamin D3 → calcidiol + H2O + NADP+  (mitochondria)
   Genes: CYP2E1 or CYP27A1
   Evidence: PMID 7937829 Closed in the default model.

2. MAR02138, EC 1.14.13.126
   calcidiol + H+ + NADPH + O2 → (24R)-24,25-dihydroxycalciol + H2O + NADP+  (mitochondria)
   Genes: CYP24A1
   Evidence: PMID 12466393, 12485911

3. MAR02140, EC 1.14.13.126
   (24R)-24,25-dihydroxycalciol + H+ + NADH + O2 → calcitetrol + H2O + NAD+  (mitochondria)
   Genes: CYP24A1 Closed in the default model.

4. MAR02143, EC 1.14.13.-
   calcitetrol + H+ + NADPH + O2 → 24-oxo-1alpha,25-dihydroxyvitamin D3 + 2 H2O + NADP+  (mitochondria)
   Genes: COQ6 or CYP2E1 or CYP4V2

5. MAR02145, EC 1.14.13.-
   24-oxo-1alpha,25-dihydroxyvitamin D3 + H+ + NADPH + O2 → 24-oxo-1alpha,23,25-trihydroxyvitamin D3 + H2O + NADP+  (mitochondria)
   Genes: COQ6 or CYP2E1 or CYP4V2
   Evidence: PMID 11012668

6. MAR08006
   (24R)-24,25-dihydroxycalciol + H+ + NADPH + O2 → calcitetrol + H2O + NADP+  (mitochondria) Closed in the default model.

7. RE1309M, EC 3.4.24.16
   (24R)-24,25-dihydroxycalciol + H+ + NADH + O2 → 23S,25,26-trihydroxyvitamin D3 + H2O + NAD+  (mitochondria)
   Genes: CYP24A1
   Evidence: PMID 11012668

8. MAR02134, EC 1.14.13.-
   23S,25,26-trihydroxyvitamin D3 + O2 → 25-hydroxyvitamin D3-26,23-lactol + H2O2  (mitochondria)
   Genes: COQ6 or CYP2E1 or CYP4V2
   Evidence: PMID 11012668

9. MAR02136, EC 1.14.13.-
   25-hydroxyvitamin D3-26,23-lactol + O2 → 25-hydroxyvitamin D3-26,23-lactone + H2O2  (mitochondria)
   Genes: COQ6 or CYP2E1 or CYP4V2
   Evidence: PMID 11012668

10. MAR08008
   calcidiol + H+ + NADPH + O2 → calcitriol + H2O + NADP+  (mitochondria)
   Genes: LRP2 and CUBN and CYP27B1 and GC Closed in the default model.

11. MAR02130, EC 1.14.13.-
   23s,25-dihydroxyvitamin D3 + H2O + NADP+ → calcidiol + H+ + NADPH + O2  (mitochondria)
   Genes: COQ6 or CYP2E1 or CYP4V2
   Evidence: PMID 11012668 Closed in the default model.

12. MAR02132, EC 1.14.13.-
   23s,25-dihydroxyvitamin D3 + H+ + NADH + O2 → 23S,25,26-trihydroxyvitamin D3 + H2O + NAD+  (mitochondria)
   Genes: COQ6 or CYP2E1 or CYP4V2
   Evidence: PMID 11012668 Closed in the default model.

13. MAR07996, EC 1.14.13.15
   H+ + NADPH + O2 + vitamin D2 → 25-hydroxyvitamin D2 + H2O + NADP+  (mitochondria)
   Genes: CYP27A1

14. MAR07999, EC 1.14.13.126
   25-hydroxyvitamin D2 + H+ + NADPH + O2 → 24R,25-dihyoxyvitamin D2 + H2O + NADP+  (mitochondria)
   Genes: CYP24A1 Closed in the default model.

15. MAR08004
   25-hydroxyvitamin D2 + H+ + NADPH + O2 → 1-alpha,25-dihydroxyvitamin D2 + H2O + NADP+  (mitochondria)
   Genes: LRP2 and CUBN and CYP27B1 and GC Closed in the default model.

16. MAR08011
   previtamin D3 → provitamin D3  (cytosol) Closed in the default model.

17. MAR02114
   provitamin D3 → vitamin D3  (cytosol)

18. MAR02115, EC 1.14.13.159
   H+ + NADPH + O2 + vitamin D3 → calcidiol + H2O + NADP+  (cytosol)
   Genes: CYP2R1
   Evidence: PMID 15465040, 7937829

19. MAR02118, EC 1.14.13.13
   calcidiol + H+ + NADPH + O2 → calcitriol + H2O + NADP+  (cytosol)
   Genes: LRP2 and CUBN and CYP27B1 and GC
   Evidence: PMID 11856765, 12855575 Closed in the default model.

20. MAR02129, EC 1.14.13.-
   calcidiol + H+ + NADPH + O2 → 23s,25-dihydroxyvitamin D3 + H2O + NADP+  (cytosol)
   Genes: COQ6 or CYP2E1 or CYP4V2
   Evidence: PMID 11012668

21. MAR02131, EC 1.14.13.-
   23s,25-dihydroxyvitamin D3 + H+ + NADH + O2 → 23S,25,26-trihydroxyvitamin D3 + H2O + NAD+  (cytosol)
   Genes: COQ6 or CYP2E1 or CYP4V2
   Evidence: PMID 11012668

22. MAR02133, EC 1.14.13.-
   23S,25,26-trihydroxyvitamin D3 + O2 → 25-hydroxyvitamin D3-26,23-lactol + H2O2  (cytosol)
   Genes: COQ6 or CYP2E1 or CYP4V2
   Evidence: PMID 11012668

23. MAR02135, EC 1.14.13.-
   25-hydroxyvitamin D3-26,23-lactol + O2 → 25-hydroxyvitamin D3-26,23-lactone + H2O2  (cytosol)
   Genes: COQ6 or CYP2E1 or CYP4V2
   Evidence: PMID 11012668

24. MAR02137, EC 1.14.13.126
   calcidiol + H+ + NADPH + O2 → (24R)-24,25-dihydroxycalciol + H2O + NADP+  (cytosol)
   Genes: CYP24A1
   Evidence: PMID 12466393, 12485911

25. MAR02139, EC 1.14.13.126
   (24R)-24,25-dihydroxycalciol + H+ + NADH + O2 → calcitetrol + H2O + NAD+  (cytosol)
   Genes: CYP24A1

26. MAR02142, EC 1.14.13.-
   calcitetrol + H+ + NADPH + O2 → 24-oxo-1alpha,25-dihydroxyvitamin D3 + 2 H2O + NADP+  (cytosol)
   Genes: COQ6 or CYP2E1 or CYP4V2

27. MAR02144, EC 1.14.13.-
   24-oxo-1alpha,25-dihydroxyvitamin D3 + H+ + NADPH + O2 → 24-oxo-1alpha,23,25-trihydroxyvitamin D3 + H2O + NADP+  (cytosol)
   Genes: COQ6 or CYP2E1 or CYP4V2
   Evidence: PMID 11012668

28. MAR08014
   previtamin D3 → vitamin D3  (cytosol) Closed in the default model.

Subsystem: Vitamin D metabolism